Pathway: Histidine metabolism - Asticcacaulis sp. MM231
KEGG pathway astm00340
Organism: Asticcacaulis sp. MM231 (Prokaryotes > Bacteria > Alphaproteobacteria > Asticcacaulis)
The steps and any description are KEGG's general ones. This genome's genes are matched to them by orthology.
Only part of this genome's gene assignments is listed here.
Class: Metabolism > Amino acid metabolism

Histidine biosynthesis, PRPP => histidine (module M00026, complete in this genome)
Step 1: 5-Phospho-alpha-D-ribose 1-diphosphate <=> 1-(5-Phospho-D-ribosyl)-ATP. 1-(5-Phospho-D-ribosyl)-ATP + Diphosphate <=> ATP + 5-Phospho-alpha-D-ribose 1-diphosphate (R01071, EC 2.4.2.17). Catalysed by ATP phosphoribosyltransferase: hisG (MMA231_01031).
Step 2: 1-(5-Phospho-D-ribosyl)-ATP => Phosphoribosyl-AMP. 1-(5-Phospho-D-ribosyl)-ATP + H2O <=> Phosphoribosyl-AMP + Diphosphate (R04035, EC 3.6.1.31). Catalysed by phosphoribosyl-AMP cyclohydrolase / phosphoribosyl-ATP pyrophosphohydrolase: hisI (MMA231_01025).
Step 3: Phosphoribosyl-AMP => 5-(5-Phospho-D-ribosylaminoformimino)-1-(5-phosphoribosyl)-imidazole-4-carboxamide. Phosphoribosyl-AMP + H2O <=> 5-(5-Phospho-D-ribosylaminoformimino)-1-(5-phosphoribosyl)-imidazole-4-carboxamide (R04037, EC 3.5.4.19). Catalysed by phosphoribosyl-AMP cyclohydrolase / phosphoribosyl-ATP pyrophosphohydrolase: hisI.
Step 4: 5-(5-Phospho-D-ribosylaminoformimino)-1-(5-phosphoribosyl)-imidazole-4-carboxamide <=> N-(5'-Phospho-D-1'-ribulosylformimino)-5-amino-1-(5''-phospho-D-ribosyl)-4-imidazolecarboxamide (R04640, EC 5.3.1.16). Catalysed by phosphoribosylformimino-5-aminoimidazole carboxamide ribotide isomerase: hisA (MMA231_01027).
Step 5: N-(5'-Phospho-D-1'-ribulosylformimino)-5-amino-1-(5''-phospho-D-ribosyl)-4-imidazolecarboxamide => D-erythro-1-(Imidazol-4-yl)glycerol 3-phosphate. N-(5'-Phospho-D-1'-ribulosylformimino)-5-amino-1-(5''-phospho-D-ribosyl)-4-imidazolecarboxamide + L-Glutamine <=> D-erythro-1-(Imidazol-4-yl)glycerol 3-phosphate + 1-(5'-Phosphoribosyl)-5-amino-4-imidazolecarboxamide + L-Glutamate (R04558, EC 4.3.2.10). Catalysed by imidazole glycerol-phosphate synthase subunit HisF: hisF (MMA231_01026); imidazole glycerol-phosphate synthase subunit HisH: hisH (MMA231_01028).
Step 6: D-erythro-1-(Imidazol-4-yl)glycerol 3-phosphate => 3-(Imidazol-4-yl)-2-oxopropyl phosphate. D-erythro-1-(Imidazol-4-yl)glycerol 3-phosphate <=> 3-(Imidazol-4-yl)-2-oxopropyl phosphate + H2O (R03457, EC 4.2.1.19). Catalysed by imidazoleglycerol-phosphate dehydratase / histidinol-phosphatase: hisB (MMA231_01029).
Step 7: 3-(Imidazol-4-yl)-2-oxopropyl phosphate <=> L-Histidinol phosphate. L-Histidinol phosphate + 2-Oxoglutarate <=> 3-(Imidazol-4-yl)-2-oxopropyl phosphate + L-Glutamate (R03243, EC 2.6.1.9). Catalysed by histidinol-phosphate aminotransferase: hisC (MMA231_00466).
Step 8: L-Histidinol phosphate => L-Histidinol. L-Histidinol phosphate + H2O <=> L-Histidinol + Orthophosphate (R03013, EC 3.1.3.15). Catalysed by imidazoleglycerol-phosphate dehydratase / histidinol-phosphatase: hisB.
Step 9: L-Histidinol => L-Histidinal. L-Histidinol + NAD+ <=> L-Histidinal + NADH + H+ (R03012, EC 1.1.1.23). Catalysed by histidinol dehydrogenase: hisD (MMA231_01030).
Step 10: L-Histidinal => L-Histidine. L-Histidinal + H2O + NAD+ <=> L-Histidine + NADH + H+ (R01163, EC 1.1.1.23). Catalysed by histidinol dehydrogenase: hisD.

Histidine degradation, histidine => N-formiminoglutamate => glutamate (module M00045, complete in this genome)
Step 1: L-Histidine => Urocanate. L-Histidine <=> Urocanate + Ammonia (R01168, EC 4.3.1.3). Catalysed by histidine ammonia-lyase: hutH (MMA231_01498).
Step 2: Urocanate => 4-Imidazolone-5-propanoate. 4-Imidazolone-5-propanoate <=> Urocanate + H2O (R02914, EC 4.2.1.49). Catalysed by urocanate hydratase: hutU (MMA231_01497).
Step 3: 4-Imidazolone-5-propanoate => N-Formimino-L-glutamate. 4-Imidazolone-5-propanoate + H2O <=> N-Formimino-L-glutamate (R02288, EC 3.5.2.7). Catalysed by imidazolonepropionase: hutI (MMA231_01499).
Step 4: N-Formimino-L-glutamate => N-Formyl-L-glutamate. Reaction R02286.
Step 5: N-Formyl-L-glutamate => L-Glutamate. Reaction R00525.

Further reactions
  L-Glutamate + L-Cysteine => gamma-L-Glutamyl-L-cysteine. ATP + L-Glutamate + L-Cysteine <=> ADP + Orthophosphate + gamma-L-Glutamyl-L-cysteine (R00894, EC 6.3.2.2). Catalysed by glutamate---cysteine ligase: egtA (MMA231_02218).

Modules complete in this genome
  Histidine biosynthesis, PRPP => histidine (M00026)
  Histidine degradation, histidine => N-formiminoglutamate => glutamate (M00045)
